bin66.mdl (vicru93/Community-scale-metabolic-modelling-in-AD): Vitamin B6 metabolism
Organism: an organism or community that the file does not name
5 reactions and 10 genes.
The model file names no subsystems; reactions are grouped by the subsystem or pathway that their identifiers have in BiGG, VMH, KEGG or MetaCyc, so a group may be only a fragment of its pathway.

1. pyridoxine 5'-phosphate synthase, EC 2.6.99.2
   1-deoxy-D-xylulose5-phosphate + 3-Amino-2-oxopropyl phosphate → 2 H2O + Phosphate + H+ + Pyridoxine phosphate  (cytosol)
   Genes: bin66.fa_assembly.RAST.CDS.211 and bin66.fa_assembly.RAST.CDS.211_mRNA

2. NAD-dependent threonine 4-phosphate dehydrogenase, EC 1.1.1.262
   NAD + 4-(Phosphonooxy)-threonine ⇌ NADH + H+ + 2-Amino-3-oxo-4-phosphonooxybutyrate  (cytosol)
   Genes: bin66.fa_assembly.RAST.CDS.2335_mRNA and bin66.fa_assembly.RAST.CDS.2335

3. O-Phospho-4-hydroxy-L-threonine phospho-lyase (adding water), EC 4.2.3.1
   H2O + 4-(Phosphonooxy)-threonine → Phosphate + 4-Hydroxy-L-threonine  (cytosol)
   Genes: bin66.fa_assembly.RAST.CDS.1952 and bin66.fa_assembly.RAST.CDS.1952_mRNA

4. O-Phospho-4-hydroxy-L-threonine:2-oxoglutarate aminotransferase, EC 2.6.1.52
   2-Oxoglutarate + 4-(Phosphonooxy)-threonine ⇌ L-Glutamate + 2-Oxo-3-hydroxy-4-phosphobutanoate  (cytosol)
   Genes: bin66.fa_assembly.RAST.CDS.982_mRNA and bin66.fa_assembly.RAST.CDS.205 and bin66.fa_assembly.RAST.CDS.205_mRNA and bin66.fa_assembly.RAST.CDS.982

5. Pyridoxal 5-phosphate synthase
   L-Glutamine + Glyceraldehyde3-phosphate + D-Ribulose5-phosphate → 3 H2O + Phosphate + Pyridoxal phosphate + L-Glutamate + H+  (cytosol)

Genes: bin66.fa_assembly.RAST.CDS.211, bin66.fa_assembly.RAST.CDS.211_mRNA, bin66.fa_assembly.RAST.CDS.2335_mRNA, bin66.fa_assembly.RAST.CDS.2335, bin66.fa_assembly.RAST.CDS.1952, bin66.fa_assembly.RAST.CDS.1952_mRNA, bin66.fa_assembly.RAST.CDS.982_mRNA, bin66.fa_assembly.RAST.CDS.205, bin66.fa_assembly.RAST.CDS.205_mRNA, bin66.fa_assembly.RAST.CDS.982